SRR9274770.asm1 (Gibbons-Lab/2021_microbiome_course_data): Thiamine metabolism
Organism: an organism or community that the file does not name
5 reactions and 3 genes.
The model file names no subsystems; reactions are grouped by the subsystem or pathway that their identifiers have in BiGG, VMH, KEGG or MetaCyc, so a group may be only a fragment of its pathway.

reaction | equation | compartment | EC | gene rule | PMID
4 amino 5 hydroxymethyl 2 methylpyrimidine synthetase | 5-amino-1-(5-phospho-D-ribosyl)imidazole + 2 H+ -> 4-Amino-5-hydroxymethyl-2-methylpyrimidine + Glycolaldehyde + Phosphate | cytosol | - | k79_47_29 | -
Thiamin phosphatase | H2O + Thiamin monophosphate -> Phosphate + Thiamin | cytosol | 3.1.3.2 | - | -
Thiamine diphosphokinase | ATP + Thiamin -> AMP + H+ + Thiamine diphosphate | cytosol | 2.7.6.2 | k79_204_13 | -
Thiaminase | H2O + Thiamin -> 4-Amino-5-hydroxymethyl-2-methylpyrimidine + 4-Methyl-5-(2-hydroxyethyl)-thiazole + H+ | cytosol | 3.5.99.2 | - | -
Thiazole synthesis from xylulose | L-Cysteine + 1-deoxy-D-xylulose + Oxidized ferredoxin + L-Tyrosine -> 4-Hydroxy-benzyl alcohol + 4-Methyl-5-(2-hydroxyethyl)-thiazole + CO2 + Reduced ferredoxin + H2O + 2 H+ + Ammonium + Pyruvate | cytosol | - | k79_47_30 | -

Genes: k79_47_29, k79_47_30, k79_204_13